Xenobiotics metabolism in Escherichia coli H299
Subsystem of AGORA2 Escherichia coli H299, a genome-scale metabolic model of Escherichia coli H299, version 2.01. It holds 36 reactions and 44 genes.

- 2-Aryl-2-methylmalonate + proton <-> 2-Arylpropionate + Carbon dioxide in the cytosol. 2-Aryl-2-methylmalonate carboxy-lyase, encoded by ECOG_RS09550 or WP_001283467.1.
- Aldophosphamide + proton + Nicotinamide adenine dinucleotide - reduced <-> Alcophosphamide + Nicotinamide adenine dinucleotide in the cytosol. alcophosphamide:NAD+ oxidoreductase, encoded by ECOG_RS14610 or WP_001058802.1 or WP_071589448.1 or ECOG_RS22235 or ECOG_RS20205 or WP_000737350.1 or ECOG_RS03655 or ECOG_RS15590 or WP_001314371.1 or ECOG_RS01915.
- Water + Nicotinamide adenine dinucleotide + o-Formylbenzoic acid <-> 2 proton + Nicotinamide adenine dinucleotide - reduced + Phthalate in the cytosol. 2-carboxybenzaldehyde dehydrogenase, encoded by ECOG_RS04485 or WP_001289165.1 or WP_000799956.1.
- Cyclohexylamine + Water + O2 -> Cyclohexanone + Hydrogen peroxide + Ammonium in the cytosol. Cyclohexylamine:oxygen oxidoreductase (deaminating), encoded by WP_001094467.1 or ECOG_RS08620.
- (1-Hydroxycyclohexan-1-yl)acetyl-CoA <-> Acetyl-CoA + Cyclohexanone + proton in the cytosol. (1-Hydroxycyclohexan-1-yl)acetyl-CoA cyclohexanone-lyase, encoded by ECOG_RS20085 or WP_001013518.1.
- Water + 2,5-Pyrroledione <-> proton + Maleamate in the cytosol. cyclic-imide amidohydrolase (decyclicizing), encoded by WP_001264459.1.
- cis-3-Chloro-2-propene-1-ol + Nicotinamide adenine dinucleotide <-> cis-3-Chloroallyl aldehyde + proton + Nicotinamide adenine dinucleotide - reduced in the cytosol. cis-3-Chloro-2-propene-1-ol:NAD+ oxidoreductase, encoded by WP_071589448.1 or WP_001058802.1 or ECOG_RS14610 or ECOG_RS20205 or ECOG_RS22235 or ECOG_RS01915 or ECOG_RS15590 or WP_001314371.1 or ECOG_RS03655 or WP_000737350.1.
- Cephalosporin C + Water <-> Acetate + Deacetylcephalosporin C + proton in the cytosol. Cephalosporin-C acetylhdrolase, encoded by WP_001298606.1.
- 3,4-Dichloroaniline + Malonyl-CoA <-> N-(3,4-Dichlorophenyl)-malonamate + Coenzyme A in the cytosol. Malonyl-CoA:3,4-dichloroaniline N-malonyltransferase, encoded by WP_000187912.1 or ECOG_RS14675.
- Dichloromethane + Water <-> 2 Hydrochloric Acid + formaldehyde in the cytosol. Dichloromethane chloride-lyase (chloride-hydrolysing), encoded by WP_000281696.1 or ECOG_RS06305 or ECOG_RS02350.
- formaldehyde + Mycothiol + Nicotinamide adenine dinucleotide <-> proton + Nicotinamide adenine dinucleotide - reduced + S-Formylmycothiol in the cytosol. formaldehyde:NAD+ oxidoreductase (mycothiol-formylating), encoded by ECOG_RS04485 or WP_001289165.1 or WP_000799956.1.
- 5,6-Dihydro-5-fluorouracil + Water <-> alpha-Fluoro-beta-ureidopropionic acid + proton in the cytosol. 5,6-dihydro-5-fluorouracil amidohydrolase, encoded by ECOG_RS24265 or ECOG_RS22790.
- 5-Deoxy-5-fluorocytidine + Water + proton <-> 5-Deoxy-5-fluorouridine + Ammonium in the cytosol. 5-deoxy-5-fluorocytidine aminohydrolase, encoded by ECOG_RS19255.
- Water + N-Formimino-L-aspartate <-> N-Formyl-L-aspartate + Ammonium in the cytosol. N-Formimino-L-aspartate iminohydrolase, encoded by ECOG_RS19320.
- 5-Fluorodeoxyuridine + ATP <-> 5-Fluorodeoxyuridine monophosphate + ADP in the cytosol. ATP:5-fluorodeoxyuridine 5-phosphotransferase, encoded by WP_001173653.1.
- 5-Fluorouridine + ATP <-> 5-Fluorouridine monophosphate + ADP in the cytosol. ATP:5-fluorouridine 5-phosphotransferase, encoded by WP_000808354.1 or ECOG_RS07665.
- 5-Fluorouracil + proton + 5-Phospho-alpha-D-ribose 1-diphosphate <-> 5-Fluorouridine monophosphate + Diphosphate in the cytosol. 5-fluorouridine monophosphate:diphosphate phospho-alpha-D-ribosyl-transferase, encoded by ECOG_RS09790 or WP_000334221.1.
- ATP + Guanidinoethyl methyl phosphate <-> ADP + proton + N-Phosphoguanidinoethyl methyl phosphate in the cytosol. ATP:guanidinoethyyl-methyl-phosphate phosphotransferase, encoded by ECOG_RS09005.
- 4-Hydroxybenzoylformate + proton <-> 4-Hydroxybenzaldehyde (iJN746) + Carbon dioxide in the cytosol. 4-Hydroxybenzoylformate carboxy-lyase, encoded by ECOG_RS12970.
- Chloral Hydrate + proton + Nicotinamide adenine dinucleotide - reduced -> Trichloroethanol + Water + Nicotinamide adenine dinucleotide in the cytosol. Trichloroethanol:NAD+ Oxidoreductase (EC 1.1.1.1), encoded by ECOG_RS15590 or WP_001314371.1 or ECOG_RS01915 or WP_000737350.1 or ECOG_RS03655 or ECOG_RS22235 or ECOG_RS20205 or WP_071589448.1 or ECOG_RS14610 or WP_001058802.1.
- 2-Hydroxy-4-hydroxymethyl-benzaldehyde + Water + Nicotinamide adenine dinucleotide <-> 4-Hydroxymethylsalicylate + 2 proton + Nicotinamide adenine dinucleotide - reduced in the cytosol. 4-Hydroxymethylsalicylaldehyde: NAD+ Oxidoreductase, encoded by ECOG_RS04485 or WP_001289165.1 or WP_000799956.1.
- 1-Hydroxy-2-naphthaldehyde + Water + Nicotinamide adenine dinucleotide <-> 1-Hydroxy-2-naphthoate + 2 proton + Nicotinamide adenine dinucleotide - reduced in the cytosol. 1-Hydroxy-2-naphthaldehyde: NAD+ Oxidoreductase, encoded by ECOG_RS04485 or WP_001289165.1 or WP_000799956.1.
- 6-Oxo-2-hydroxycyclohexane-1-carboxyl-CoA + Water <-> 3-Hydroxypimelyl-CoA + proton in the cytosol. 2-hydroxy-6-oxocyclohexane-1-carbonyl-CoA hydrolase (decyclizing), encoded by ECOG_RS20070 or ECOG_RS10525 or WP_000419035.1.
- 4-Hydroxy-5-phenyltetrahydro-1,3-oxazin-2-one + Nicotinamide adenine dinucleotide <-> 5-Phenyl-1,3-oxazinane-2,4-dione + proton + Nicotinamide adenine dinucleotide - reduced in the cytosol. 4-hydroxy-5-phenyltetrahydro-1,3-oxazin-2-one:NAD+ oxidoreductase, encoded by WP_001058802.1 or ECOG_RS14610 or WP_071589448.1 or ECOG_RS03655 or WP_000737350.1 or ECOG_RS01915 or WP_001314371.1 or ECOG_RS15590 or ECOG_RS20205 or ECOG_RS22235.
- 3-Isopropylbut-3-enoyl-CoA + Water <-> 3-Isopropylbut-3-enoic acid + Coenzyme A + 2 proton in the cytosol. 3-Isopropylbut-3-enoyl-CoA thioesterase, encoded by WP_000419035.1 or ECOG_RS10525 or ECOG_RS20070.
- 2-Oxocyclohexane-1-carbonyl-CoA + Water <-> 2 proton + Pimeloyl-CoA in the cytosol. 2-Ketocyclohexane-1-carboxyl-CoA Hydrolase, encoded by ECOG_RS10525 or ECOG_RS20070 or WP_000419035.1.
- ATP + Deoxy-5-methylcytidylate <-> 5-Methyldeoxycytidine diphosphate + ADP in the cytosol. ATP:5-methyldeoxycytidine-5-phosphate phosphotransferase, encoded by WP_000224573.1.
- Water + 2-Hydroxy-3-methylbenzaldehyde + Nicotinamide adenine dinucleotide <-> 3-Methylsalicylate + 2 proton + Nicotinamide adenine dinucleotide - reduced in the cytosol. 3-Methylsalicylaldehyde: NAD+ Oxidoreductase, encoded by ECOG_RS04485 or WP_001289165.1 or WP_000799956.1.
- 1-Naphthaldehyde + Water + Nicotinamide adenine dinucleotide <-> alpha-Naphthoic acid + 2 proton + Nicotinamide adenine dinucleotide - reduced in the cytosol. 1-Naphthaldehyde: NAD+ Oxidoreductase, encoded by WP_001289165.1 or WP_000799956.1 or ECOG_RS04485.
- 2-Naphthaldehyde + Water + Nicotinamide adenine dinucleotide <-> beta-Naphthoic acid + 2 proton + Nicotinamide adenine dinucleotide - reduced in the cytosol. 2-Naphthaldehyde: NAD+ Oxidoreductase, encoded by ECOG_RS04485 or WP_001289165.1 or WP_000799956.1.
- Water + Penicillin <-> proton + Penicilloic acid in the cytosol. Penicillin hydrolase, encoded by ECOG_RS22790 or ECOG_RS24265.
- Water + Penicillin G -> Benzylpenicilloic acid + proton in the cytosol. Penicillin G Hydrolase, encoded by ECOG_RS24265 or ECOG_RS22790.
- 2-Phenyl-1,3-propanediol monocarbamate + Nicotinamide adenine dinucleotide <-> 3-Carbamoyl-2-phenylpropionaldehyde + proton + Nicotinamide adenine dinucleotide - reduced in the cytosol. 2-phenyl-1,3-propanediol monocarbamate:NAD+ oxidoreductase, encoded by WP_071589448.1 or ECOG_RS14610 or WP_001058802.1 or ECOG_RS22235 or ECOG_RS20205 or WP_001314371.1 or ECOG_RS15590 or ECOG_RS01915 or WP_000737350.1 or ECOG_RS03655.
- Nicotinamide adenine dinucleotide + trans-3-Chloro-2-propene-1-ol <-> proton + Nicotinamide adenine dinucleotide - reduced + trans-3-Chloroallyl aldehyde in the cytosol. trans-3-Chloro-2-propene-1-ol:NAD+ oxidoreductase, encoded by ECOG_RS20205 or ECOG_RS22235 or ECOG_RS01915 or WP_001314371.1 or ECOG_RS15590 or ECOG_RS03655 or WP_000737350.1 or WP_071589448.1 or WP_001058802.1 or ECOG_RS14610.
- 6-Thioinosine 5-monophosphate + Water + Nicotinamide adenine dinucleotide <-> 6-Thioxanthine 5-monophosphate + proton + Nicotinamide adenine dinucleotide - reduced in the cytosol. 6-thioinosine 5-monophosphate:NAD+ oxidoreductase, encoded by WP_001299507.1.
- ATP + Viomycin <-> ADP + proton + O-Phosphoviomycin in the cytosol. ATP:viomycin O-phosphotransferase, encoded by WP_000002907.1 or ECOG_RS01085.

Genes: ECOG_RS09550, WP_001283467.1, ECOG_RS14610, WP_001058802.1, WP_071589448.1, ECOG_RS22235, ECOG_RS20205, WP_000737350.1, ECOG_RS03655, ECOG_RS15590, WP_001314371.1, ECOG_RS01915, ECOG_RS04485, WP_001289165.1, WP_000799956.1, WP_001094467.1, ECOG_RS08620, WP_001264459.1, WP_001298606.1, WP_000187912.1, ECOG_RS14675, WP_000281696.1, ECOG_RS06305, ECOG_RS02350, ECOG_RS24265, ECOG_RS22790, ECOG_RS19255, ECOG_RS19320, WP_001173653.1, WP_000808354.1, ECOG_RS07665, ECOG_RS09790, WP_000334221.1, ECOG_RS09005, ECOG_RS12970, ECOG_RS20085, WP_001013518.1, ECOG_RS20070, ECOG_RS10525, WP_000419035.1, WP_000224573.1, WP_001299507.1, WP_000002907.1, ECOG_RS01085